Purine metabolism in Beutenbergia cavernae (strain ATCC BAA-8 / DSM 12333 / NBRC 16432)
Subsystem of Path2Models BMID000000141487, a genome-scale metabolic model of Beutenbergia cavernae (strain ATCC BAA-8 / DSM 12333 / NBRC 16432). It holds 91 reactions and 115 genes.
The model assigns no subsystems; reactions are grouped by the KEGG pathway of their KEGG reaction, so a group may be only a fragment of its pathway. Arrows are two-way because the pipeline did not curate directions.

reaction | equation | compartment | EC | gene rule | PMID
ATP:pyruvate 2-O-phosphotransferase | pyruvate + ATP <=> H(+) + ADP + phosphoenolpyruvate | intracellular | 2.7.1.40 | Bcav_2215 or Bcav_2558 or Bcav_0076 or MetaCyc_GI1Z_2247_MONOMER | -
GTP:pyruvate 2-O-phosphotransferase | H(+) + pyruvate + GTP <=> H(+) + GDP(2-) + phosphoenolpyruvate | intracellular | 2.7.1.40 | Bcav_2215 or Bcav_2558 | -
2'-Deoxyguanosine 5'-diphosphate:oxidized-thioredoxin 2'-oxidoreductase | thioredoxin + GDP(2-) <=> thioredoxin disulfide + H2O + dGDP | intracellular | 1.17.4.1 | Bcav_0097 or Bcav_0099 | -
ATP:dGMP phosphotransferase | dGDP + ADP <=> ATP + dGMP(2-) | intracellular | 2.7.4.12, 2.7.4.8 | Bcav_2042 | -
2'-Deoxyguanosine 5'-monophosphate phosphohydrolase | H2O + dGMP(2-) <=> 2'-deoxyguanosine + phosphate | intracellular | 3.1.3.2, 3.1.3.31, 3.1.3.5, 3.1.3.6, 3.6.1.11 | Bcav_1461 or Bcav_3494 | -
Deoxyguanosine:orthophosphate ribosyltransferase | guanine + 2-deoxy-alpha-D-ribose 1-phosphate(2-) <=> 2'-deoxyguanosine + phosphate | intracellular | 2.4.2.1, 2.4.2.4 | Bcav_2933 | -
dGTP triphosphohydrolase | H2O + dGTP(3-) <=> H(+) + triphosphate(4-) + 2'-deoxyguanosine | intracellular | 3.1.5.1 | Bcav_1786 or MetaCyc_GI1Z_1809_MONOMER | -
ATP:deoxyguanosine 5'-phosphotransferase | H(+) + dGMP(2-) + ADP <=> ATP + 2'-deoxyguanosine | intracellular | 2.7.1.113, 2.7.1.74 | Bcav_1461 or Bcav_3494 | -
2'-Deoxyguanosine 5'-triphosphate diphosphohydrolase | H2O + dGTP(3-) <=> H(+) + diphosphate(3-) + dGMP(2-) | intracellular | 3.5.4.25, 3.6.1.-, 3.6.1.19, 3.6.1.23, 3.6.1.55, 3.6.1.56 | Bcav_1017 or Bcav_2733 | -
5-phosphoribosylamine:diphosphate phospho-alpha-D-ribosyltransferase (glutamate-amidating) | H2O + L-glutamine zwitterion + 5-phosphoribosyl diphosphate <=> diphosphate(3-) + 5-phosphonato-D-ribosylaminium(1-) + L-glutamate | intracellular | 2.4.2.14 | Bcav_3516 or MetaCyc_GI1Z_3568_MONOMER | -
Xanthosine-5'-phosphate:L-glutamine amido-ligase (AMP-forming) | H2O + 5'-xanthylate(2-) + ATP + L-glutamine zwitterion <=> 2 H(+) + diphosphate(3-) + GMP(3-) + AMP + L-glutamate | intracellular | 6.3.4.1, 6.3.5.2 | Bcav_0844 or Bcav_3038 or MetaCyc_GI1Z_855_MONOMER or MetaCyc_GI1Z_3082_MONOMER | -
5'-Phosphoribosylformylglycinamide:L-glutamine amido-ligase (ADP-forming) | H2O + ATP + L-glutamine zwitterion + N(2)-formyl-N(1)-(5-phospho-D-ribosyl)glycinamide(2-) <=> H(+) + 2-(Formamido)-N1-(5-prime-phosphoribosyl)acetamidine + ADP + L-glutamate + phosphate | intracellular | 6.3.5.3 | Bcav_3545 or Bcav_3591 or Bcav_3592 or MetaCyc_GI1Z_3644_MONOMER or MetaCyc_GI1Z_3597_MONOMER or MetaCyc_GI1Z_3643_MONOMER | -
2-(Formamido)-N1-(5-phosphoribosyl)acetamidine cyclo-ligase (ADP-forming) | H(+) + ATP + 2-(Formamido)-N1-(5-prime-phosphoribosyl)acetamidine <=> H(+) + 5-amino-1-(5-phosphonato-D-ribosyl)imidazol-3-ium + ADP + phosphate | intracellular | 6.3.3.1 | Bcav_3515 or MetaCyc_GI1Z_3567_MONOMER | -
5-amino-1-(5-phospho-D-ribosyl)imidazole:carbon-dioxide ligase (ADP-forming) | 2 H(+) + 5-carboxylatoamino-1-(5-O-phosphonato-D-ribosyl)imidazole(3-) + ADP + phosphate <=> ATP + 5-amino-1-(5-phosphonato-D-ribosyl)imidazol-3-ium + bicarbonate | intracellular | 6.3.4.18 | Bcav_1158 or MetaCyc_GI1Z_1173_MONOMER | -
1-(5-phospho-D-ribosyl)-5-amino-4-imidazolecarboxylate carboxy-lyase | 2 H(+) + 5-amino-1-(5-phosphonato-D-ribosyl)imidazole-4-carboxylate <=> CO(2) + 5-amino-1-(5-phosphonato-D-ribosyl)imidazol-3-ium | intracellular | 4.1.1.21 | MetaCyc_GI1Z_1173_MONOMER or MetaCyc_GI1Z_1174_MONOMER | -
ATP:carbamate phosphotransferase | 2 H(+) + carbamoyl phosphate(2-) + ADP <=> CO(2) + NH4(+) + ATP | intracellular | 2.7.2.2 | Bcav_0583 or MetaCyc_GI1Z_591_MONOMER | -
Deoxyadenosine aminohydrolase | H(+) + H2O + 2'-deoxyadenosine <=> NH4(+) + 2'-deoxyinosine | intracellular | 3.5.4.17, 3.5.4.4 | Bcav_2936 or Bcav_3173 or MetaCyc_GI1Z_1656_MONOMER or MetaCyc_GI1Z_2980_MONOMER or MetaCyc_GI1Z_3218_MONOMER | -
Deoxyinosine:orthophosphate ribosyltransferase | hypoxanthine + 2-deoxy-alpha-D-ribose 1-phosphate(2-) <=> phosphate + 2'-deoxyinosine | intracellular | 2.4.2.1, 2.4.2.4 | Bcav_2933 | -
Adenosine aminohydrolase | H(+) + H2O + adenosine <=> NH4(+) + inosine | intracellular | 3.5.4.4 | Bcav_2936 or Bcav_3173 or MetaCyc_GI1Z_1656_MONOMER or MetaCyc_GI1Z_2980_MONOMER or MetaCyc_GI1Z_3218_MONOMER | -
Inosine 5'-monophosphate phosphohydrolase | inosine + phosphate <=> IMP(2-) + H2O | intracellular | 3.1.3.1, 3.1.3.31, 3.1.3.5 | Bcav_1461 or Bcav_3494 or MetaCyc_GI1Z_367_MONOMER or MetaCyc_GI1Z_1481_MONOMER | -
IMP:L-aspartate ligase (GDP-forming) | H(+) + IMP(2-) + L-aspartate(1-) + GTP <=> 2 H(+) + GDP(2-) + N(6)-(1,2-dicarboxylatoethyl)-AMP(4-) + phosphate | intracellular | 6.3.4.4 | Bcav_3635 or MetaCyc_GI1Z_3687_MONOMER | -
N6-(1,2-dicarboxyethyl)AMP AMP-lyase (fumarate-forming) | AMP + fumarate(2-) <=> N(6)-(1,2-dicarboxylatoethyl)-AMP(4-) | intracellular | 4.3.2.2 | Bcav_3976 or MetaCyc_GI1Z_4029_MONOMER | -
ATP:GMP phosphotransferase | H(+) + GMP(3-) + ATP <=> GDP(2-) + ADP | intracellular | 2.7.4.8 | Bcav_2042 or MetaCyc_GI1Z_2072_MONOMER | -
polyribonucleotide:phosphate guanylyltransferase | A 3'-phosphopolynucleotide + phosphate <=> GDP(2-) + A 3'-phosphopolynucleotide | intracellular | 2.7.7.8 | Bcav_2478 | -
polyribonucleotide:phosphate adenylyltransferase | A 3'-phosphopolynucleotide + phosphate <=> A 3'-phosphopolynucleotide + ADP | intracellular | 2.7.7.8 | Bcav_2478 | -
ATP:polynucleotide adenylyltransferase | ATP + A 3'-phosphopolynucleotide <=> diphosphate(3-) + A 3'-phosphopolynucleotide | intracellular | 2.7.7.19, 2.7.7.48, 2.7.7.6 | Bcav_2043 or Bcav_3113 or Bcav_3154 or Bcav_3155 | -
GTP:RNA guanylyltransferase (DNA-directed) | A 3'-phosphopolynucleotide + GTP <=> diphosphate(3-) + A 3'-phosphopolynucleotide | intracellular | 2.7.7.48, 2.7.7.6 | Bcav_2043 or Bcav_3113 or Bcav_3154 or Bcav_3155 | -
ATP diphosphate-lyase (cyclizing; 3',5'-cyclic-AMP-forming) | ATP <=> diphosphate(3-) + 3',5'-cyclic AMP(1-) | intracellular | 4.6.1.1 | Bcav_1154 or MetaCyc_GI1Z_388_MONOMER or MetaCyc_GI1Z_1169_MONOMER | -
Deoxyadenosine 5'-triphosphate:DNA deoxynucleotidyltransferase (DNA-directed) | diphosphate(3-) + DNA <=> dATP + DNA | intracellular | 2.7.7.7 | Bcav_0002 or Bcav_0548 or Bcav_0662 or Bcav_1041 or Bcav_1739 or Bcav_1900 or Bcav_2200 or Bcav_2399 or Bcav_3054 | -
ATP:dADP phosphotransferase | ATP + dADP <=> dATP + ADP | intracellular | 2.7.4.6 | Bcav_2558 or Bcav_2215 or MetaCyc_GI1Z_2595_MONOMER | -
dATP:pyruvate 2-O-phosphotransferase | pyruvate + dATP <=> H(+) + dADP + phosphoenolpyruvate | intracellular | 2.7.1.40 | Bcav_2215 or Bcav_2558 | -
2'-Deoxyadenosine 5'-diphosphate:oxidized-thioredoxin 2'-oxidoreductase | thioredoxin + ADP <=> thioredoxin disulfide + H2O + dADP | intracellular | 1.17.4.1 | Bcav_0097 or Bcav_0099 or MetaCyc_GI1Z_100_MONOMER or MetaCyc_GI1Z_102_MONOMER | -
ATP:dAMP phosphotransferase | dADP + ADP <=> ATP + dAMP | intracellular | 2.7.4.11, 2.7.4.3 | Bcav_3122 | -
2'-Deoxyadenosine 5'-monophosphate phosphohydrolase | H2O + dAMP <=> 2'-deoxyadenosine + phosphate | intracellular | 3.1.3.5 | Bcav_1461 or Bcav_3494 | -
Deoxyadenosine:orthophosphate ribosyltransferase | adenine + 2-deoxy-alpha-D-ribose 1-phosphate(2-) <=> 2'-deoxyadenosine + phosphate | intracellular | 2.4.2.1, 2.4.2.4 | Bcav_2933 | -
ATP:deoxyadenosine 5'-phosphotransferase | H(+) + dAMP + ADP <=> ATP + 2'-deoxyadenosine | intracellular | 2.7.1.74, 2.7.1.76 | Bcav_1461 or Bcav_3494 | -
dGTP:pyruvate 2-O-phosphotransferase | pyruvate + dGTP(3-) <=> H(+) + dGDP + phosphoenolpyruvate | intracellular | 2.7.1.40 | Bcav_2215 or Bcav_2558 | -
ATP:dGDP phosphotransferase | H(+) + ATP + dGDP <=> dGTP(3-) + ADP | intracellular | 2.7.4.6 | Bcav_2558 or Bcav_2215 or MetaCyc_GI1Z_2595_MONOMER | -
Deoxyguanosine 5'-triphosphate:DNA deoxynucleotidyltransferase (DNA-directed) | diphosphate(3-) + DNA <=> dGTP(3-) + DNA | intracellular | 2.7.7.7 | Bcav_0002 or Bcav_0548 or Bcav_0662 or Bcav_1041 or Bcav_1739 or Bcav_1900 or Bcav_2200 or Bcav_2399 or Bcav_3054 | -
AMP:diphosphate phospho-D-ribosyltransferase | adenine + 5-phosphoribosyl diphosphate <=> diphosphate(3-) + AMP | intracellular | 2.4.2.7, 2.4.2.8 | Bcav_1998 or MetaCyc_GI1Z_2028_MONOMER | -
Xanthosine-5'-phosphate:ammonia ligase (AMP-forming) | 2 H(+) + diphosphate(3-) + GMP(3-) + AMP <=> NH4(+) + 5'-xanthylate(2-) + ATP | intracellular | 6.3.4.1, 6.3.5.2 | Bcav_0844 or Bcav_3038 or MetaCyc_GI1Z_3082_MONOMER | -
Guanine aminohydrolase | H(+) + H2O + guanine <=> NH4(+) + 9H-xanthine | intracellular | 3.5.4.3 | Bcav_1670 or MetaCyc_GI1Z_1693_MONOMER | -
Xanthosine:orthophosphate ribosyltransferase | 9H-xanthine + alpha-D-ribose 1-phosphate(2-) <=> xanthosine + phosphate | intracellular | 2.4.2.-, 2.4.2.1 | Bcav_2933 or MetaCyc_GI1Z_2977_MONOMER | -
Xanthosine 5'-phosphate phosphohydrolase | H2O + 5'-xanthylate(2-) <=> xanthosine + phosphate | intracellular | 3.1.3.5 | Bcav_1461 or Bcav_3494 or MetaCyc_GI1Z_367_MONOMER or MetaCyc_GI1Z_1481_MONOMER | -
XMP:pyrophosphate phosphoribosyltransferase | 9H-xanthine + 5-phosphoribosyl diphosphate <=> diphosphate(3-) + 5'-xanthylate(2-) | intracellular | 2.4.2.22, 2.4.2.8 | Bcav_0701 | -
IMP:diphosphate phospho-D-ribosyltransferase | hypoxanthine + 5-phosphoribosyl diphosphate <=> diphosphate(3-) + IMP(2-) | intracellular | 2.4.2.8 | Bcav_0701 or MetaCyc_GI1Z_711_MONOMER | -
IMP:NAD+ oxidoreductase | H(+) + NADH(2-) + 5'-xanthylate(2-) <=> IMP(2-) + H2O + NAD(+) | intracellular | 1.1.1.205 | Bcav_1951 or Bcav_3053 or Bcav_3055 or MetaCyc_GI1Z_3097_MONOMER | -
Inosine 5'-triphosphate pyrophosphohydrolase | H2O + ITP(3-) <=> H(+) + diphosphate(3-) + IMP(2-) | intracellular | 3.6.1.-, 3.6.1.19, 3.6.1.8 | Bcav_1017 or Bcav_2733 | -
IMP 1,2-hydrolase (decyclizing) | IMP(2-) + H2O <=> 5-formamido-1-(5-phospho-D-ribosyl)imidazole-4-carboxamide(2-) | intracellular | 2.1.2.3, 3.5.4.10 | Bcav_3011 or MetaCyc_GI1Z_3055_MONOMER | -
10-Formyltetrahydrofolate:5'-phosphoribosyl-5-amino-4-imidazolecarboxamide formyltransferase | 10-formyltetrahydrofolate(2-) + 5-amino-1-(5-phospho-D-ribosyl)imidazole-4-carboxamide(2-) <=> 5-formamido-1-(5-phospho-D-ribosyl)imidazole-4-carboxamide(2-) + (6S)-5,6,7,8-tetrahydrofolate | intracellular | 2.1.2.3 | Bcav_3011 or Bcav_3013 or MetaCyc_GI1Z_3055_MONOMER | -
5-formaminoimidazole-4-carboxamide-1-beta-D-ribofuranosyl 5'-monophosphate synthetase | ATP + 5-amino-1-(5-phospho-D-ribosyl)imidazole-4-carboxamide(2-) + formate <=> 5-formamido-1-(5-phospho-D-ribosyl)imidazole-4-carboxamide(2-) + ADP + phosphate | intracellular | 6.3.4.- | Bcav_3011 | -
10-Formyltetrahydrofolate:5'-phosphoribosylglycinamide formyltransferase | H(+) + N(2)-formyl-N(1)-(5-phospho-D-ribosyl)glycinamide(2-) + (6S)-5,6,7,8-tetrahydrofolate <=> 10-formyltetrahydrofolate(2-) + N(1)-(5-phospho-D-ribosyl)glycinamide(1-) | intracellular | 2.1.2.2 | Bcav_3013 or Bcav_3011 or MetaCyc_GI1Z_961_MONOMER or MetaCyc_GI1Z_3057_MONOMER | -
5-Phospho-D-ribosylamine:glycine ligase (ADP-forming) | H(+) + N(1)-(5-phospho-D-ribosyl)glycinamide(1-) + ADP + phosphate <=> glycine + ATP + 5-phosphonato-D-ribosylaminium(1-) | intracellular | 6.3.4.13 | Bcav_3600 or MetaCyc_GI1Z_3652_MONOMER | -
5'-Inosinate phosphoribohydrolase | hypoxanthine + D-ribose 5-phosphate <=> IMP(2-) + H2O | intracellular | 3.2.2.12 | Bcav_0701 | -
GMP:diphosphate 5-phospho-alpha-D-ribosyltransferase | guanine + 5-phosphoribosyl diphosphate <=> diphosphate(3-) + GMP(3-) | intracellular | 2.4.2.22, 2.4.2.7, 2.4.2.8 | Bcav_0701 or Bcav_1998 or MetaCyc_GI1Z_711_MONOMER | -
Guanosine 5'-monophosphate phosphohydrolase | guanosine + phosphate <=> GMP(3-) + H2O | intracellular | 3.1.3.1, 3.1.3.2, 3.1.3.25, 3.1.3.31, 3.1.3.5, 3.1.3.6, 3.6.1.11 | Bcav_1461 or Bcav_3494 or MetaCyc_GI1Z_367_MONOMER or MetaCyc_GI1Z_1481_MONOMER | -
GTP diphosphohydrolase (diphosphate-forming) | H2O + GTP <=> H(+) + diphosphate(3-) + GMP(3-) | intracellular | 3.5.4.25, 3.6.1.19, 3.6.1.55, 3.6.1.8, 3.6.1.9 | Bcav_1017 or Bcav_2733 | -
XTP pyrophosphohydrolase | H(+) + diphosphate(3-) + 5'-xanthylate(2-) <=> XTP(3-) + H2O | intracellular | 3.6.1.-, 3.6.1.19 | Bcav_1017 or Bcav_2733 | -
2'-Deoxyinosine-5'-triphosphate pyrophosphohydrolase | dITP + H2O <=> H(+) + diphosphate(3-) + dIMP | intracellular | 3.6.1.-, 3.6.1.19 | Bcav_1017 or Bcav_2733 | -
GTP diphosphate-lyase (cyclizing; 3',5'-cyclic-GMP-forming) | diphosphate(3-) + 3',5'-cyclic GMP(1-) <=> GTP | intracellular | 4.6.1.1, 4.6.1.2 | Bcav_1154 or MetaCyc_GI1Z_388_MONOMER or MetaCyc_GI1Z_1169_MONOMER | -
1-(5'-Phosphoribosyl)-5-amino-4-imidazolecarboxamide:pyrophosphate phosphoribosyltransferase | 5-phosphoribosyl diphosphate + 5-amino-4-imidazolecarboxyamide <=> diphosphate(3-) + 5-amino-1-(5-phospho-D-ribosyl)imidazole-4-carboxamide(2-) | intracellular | 2.4.2.7 | Bcav_1998 | -
1-(5'-Phosphoribosyl)-5-amino-4-(N-succinocarboxamide)-imidazole AMP-lyase | (2S)-2-[5-amino-1-(5-O-phosphonato-beta-D-ribosyl)imidazole-4-carboxamido]succinate <=> 5-amino-1-(5-phospho-D-ribosyl)imidazole-4-carboxamide(2-) + fumarate(2-) | intracellular | 4.3.2.2 | Bcav_3976 or MetaCyc_GI1Z_4029_MONOMER | -
guanosine-3',5'-bis(diphosphate) 3'-diphosphohydrolase | H(+) + guanosine 3',5'-bis(diphosphate) + H2O <=> diphosphate(3-) + GDP(2-) | intracellular | 3.1.7.2 | MetaCyc_GI1Z_2029_MONOMER | -
ATP:GDP phosphotransferase | H(+) + GTP + ADP <=> ATP + GDP(2-) | intracellular | 2.7.4.6, 2.7.4.8 | Bcav_2558 or Bcav_2215 or MetaCyc_GI1Z_2595_MONOMER | -
GTP phosphohydrolase | H(+) + H2O + GTP <=> H(+) + GDP(2-) + phosphate | intracellular | 3.6.1.15, 3.6.1.3, 3.6.1.5, 3.6.5.-, 3.6.5.1, 3.6.5.2, 3.6.5.3, 3.6.5.4, 3.6.5.5, 3.6.5.6, 3.6.5.n1 | MetaCyc_GI1Z_1277_MONOMER or MetaCyc_GI1Z_1646_MONOMER or MetaCyc_GI1Z_3580_MONOMER | -
ATP:sulfate adenylyltransferase | H(+) + ATP + sulfate <=> diphosphate(3-) + adenosine 5'-phosphosulfate | intracellular | 2.7.7.4 | MetaCyc_GI1Z_3189_MONOMER | -
ATP:adenylylsulfate 3'-phosphotransferase | H(+) + 3'-phosphoadenosine-5'-phosphosulfate + ADP <=> adenosine 5'-phosphosulfate + ATP | intracellular | 2.7.1.25 | Bcav_3118 or MetaCyc_GI1Z_3189_MONOMER | -
hypoxanthine:NAD+ oxidoreductase | H2O + hypoxanthine + NAD(+) <=> H(+) + NADH(2-) + 9H-xanthine | intracellular | 1.1.1.204, 1.17.1.4 | Bcav_1676 or MetaCyc_GI1Z_1697_MONOMER | -
xanthine:NAD+ oxidoreductase | H(+) + NADH(2-) + 7,9-dihydro-1H-purine-2,6,8(3H)-trione <=> 9H-xanthine + H2O + NAD(+) | intracellular | 1.1.1.204, 1.17.1.4 | Bcav_1676 | -
Hypoxanthine:oxygen oxidoreductase | H2O + hypoxanthine + dioxygen <=> 9H-xanthine + hydrogen peroxide | intracellular | 1.17.1.4, 1.17.3.2, 1.2.3.11 | Bcav_1676 | -
Xanthine:oxygen oxidoreductase | hydrogen peroxide + 7,9-dihydro-1H-purine-2,6,8(3H)-trione <=> 9H-xanthine + H2O + dioxygen | intracellular | 1.17.3.2 | Bcav_1676 | -
inosine:phosphate alpha-D-ribosyltransferase | hypoxanthine + alpha-D-ribose 1-phosphate(2-) <=> inosine + phosphate | intracellular | 2.4.2.1, 2.4.2.15, 2.4.2.44 | Bcav_2933 | -
ATP:D-ribose-5-phosphate diphosphotransferase | H(+) + AMP + 5-phosphoribosyl diphosphate <=> ATP + D-ribose 5-phosphate | intracellular | 2.7.6.1 | Bcav_0131 or Bcav_0987 or MetaCyc_GI1Z_134_MONOMER or MetaCyc_GI1Z_1001_MONOMER | -
D-Ribose 1,5-phosphomutase | alpha-D-ribose 1-phosphate(2-) <=> D-ribose 5-phosphate | intracellular | 5.4.2.2, 5.4.2.7 | Bcav_0373 | -
ADP-ribose ribophosphohydrolase | H2O + ADP-D-ribose <=> 2 H(+) + AMP + D-ribose 5-phosphate | intracellular | 3.6.1.-, 3.6.1.13, 3.6.1.21, 3.6.1.53 | Bcav_2348 | -
1-(5-Phosphoribosyl)-5-amino-4-carboxyimidazole:L-aspartate ligase (ADP-forming) | H(+) + (2S)-2-[5-amino-1-(5-O-phosphonato-beta-D-ribosyl)imidazole-4-carboxamido]succinate + ADP + phosphate <=> ATP + L-aspartate(1-) + 5-amino-1-(5-phosphonato-D-ribosyl)imidazole-4-carboxylate | intracellular | 6.3.2.6 | Bcav_3594 or MetaCyc_GI1Z_3646_MONOMER | -
5-carboxyamino-1-(5-phospho-D-ribosyl)imidazole carboxymutase | 5-amino-1-(5-phosphonato-D-ribosyl)imidazole-4-carboxylate <=> 5-carboxylatoamino-1-(5-O-phosphonato-D-ribosyl)imidazole(3-) | intracellular | 5.4.99.18 | Bcav_1159 or MetaCyc_GI1Z_1174_MONOMER | -
ATP:ADP phosphatransferase | ATP + ADP <=> ATP + ADP | intracellular | 2.4.2.12, 2.7.4.6, 3.6.4.10 | Bcav_2558 or Bcav_2215 | -
ATP:AMP phosphotransferase | AMP + ATP <=> 2 ADP | intracellular | 2.7.4.3 | Bcav_3122 or MetaCyc_GI1Z_3166_MONOMER | -
ATP:IDP phosphotransferase | H(+) + ATP + IDP <=> ITP(3-) + ADP | intracellular | 2.7.4.6 | Bcav_2558 | -
guanosine 3'-diphosphate 5'-triphosphate 5'-phosphohydrolase | 2 H(+) + guanosine 3',5'-bis(diphosphate) + phosphate <=> H(+) + guanosine 3'-diphosphate 5'-triphosphate + H2O | intracellular | 3.6.1.11, 3.6.1.40 | Bcav_1022 | -
ATP:GTP 3'-diphosphotransferase | H(+) + AMP + guanosine 3'-diphosphate 5'-triphosphate <=> ATP + GTP | intracellular | 2.7.6.5 | Bcav_1999 or MetaCyc_GI1Z_2029_MONOMER | -
ATP:dIDP phosphotransferase | dIDP + ATP <=> dITP + ADP | intracellular | 2.7.4.6 | Bcav_2558 | -
ATP:adenosine 5'-phosphotransferase | H(+) + AMP + ADP <=> adenosine + ATP | intracellular | 2.7.1.20, 2.7.1.74 | Bcav_1461 or Bcav_3494 | -
Adenosine 5'-monophosphate phosphohydrolase | adenosine + phosphate <=> AMP + H2O | intracellular | 3.1.3.1, 3.1.3.2, 3.1.3.31, 3.1.3.5, 3.1.3.6, 3.6.1.11, 3.6.1.5, 3.6.1.9 | Bcav_1461 or Bcav_3494 or MetaCyc_GI1Z_367_MONOMER or MetaCyc_GI1Z_1481_MONOMER | -
Adenosine:phosphate alpha-D-ribosyltransferase | adenosine + phosphate <=> adenine + alpha-D-ribose 1-phosphate(2-) | intracellular | 2.4.2.1, 2.4.2.28 | Bcav_2933 | -
Adenosine ribohydrolase | H2O + adenosine <=> adenine + beta-D-ribose | intracellular | 3.2.2.1, 3.2.2.7, 3.2.2.8 | Bcav_2933 | -
guanosine:phosphate alpha-D-ribosyltransferase | guanine + alpha-D-ribose 1-phosphate(2-) <=> guanosine + phosphate | intracellular | 2.4.2.1, 2.4.2.15 | Bcav_2933 or MetaCyc_GI1Z_2977_MONOMER | -
Carbamoyl-phosphate:oxamate carbamoyltransferase | oxalurate + phosphate <=> carbamoyl phosphate(2-) + oxamate | intracellular | 2.1.3.5 | - | -
(S)-Ureidoglycolate:NADP+ oxidoreductase | H(+) + oxalurate + NADPH <=> (-)-ureidoglycolate + NADP(+) | intracellular | 1.1.1.154 | - | -
ATP phosphohydrolase | H2O + ATP <=> H(+) + ADP + phosphate | intracellular | 3.6.3.6 | MetaCyc_GI1Z_712_MONOMER or MetaCyc_GI1Z_911_MONOMER or MetaCyc_GI1Z_243_MONOMER or MetaCyc_GI1Z_547_MONOMER or MetaCyc_GI1Z_1265_MONOMER or MetaCyc_GI1Z_1783_MONOMER or MetaCyc_GI1Z_2314_MONOMER or MetaCyc_GI1Z_2457_MONOMER or MetaCyc_GI1Z_2913_MONOMER or MetaCyc_GI1Z_4010_MONOMER or MetaCyc_GI1Z_4071_MONOMER | -

Genes: Bcav_2215, Bcav_2558, Bcav_0076, MetaCyc_GI1Z_2247_MONOMER, Bcav_0131, Bcav_0987, MetaCyc_GI1Z_134_MONOMER, MetaCyc_GI1Z_1001_MONOMER, Bcav_0373, Bcav_0097, Bcav_0099, Bcav_3516, MetaCyc_GI1Z_3568_MONOMER, Bcav_3600, MetaCyc_GI1Z_3652_MONOMER, Bcav_3013, Bcav_3011, MetaCyc_GI1Z_961_MONOMER, MetaCyc_GI1Z_3057_MONOMER, Bcav_3515, MetaCyc_GI1Z_3567_MONOMER, MetaCyc_GI1Z_3055_MONOMER, Bcav_3976, MetaCyc_GI1Z_4029_MONOMER, Bcav_3594, MetaCyc_GI1Z_3646_MONOMER, Bcav_2478, Bcav_1154, MetaCyc_GI1Z_388_MONOMER, MetaCyc_GI1Z_1169_MONOMER, Bcav_2043, Bcav_3113, Bcav_3154, Bcav_3155, Bcav_0002, Bcav_0548, Bcav_0662, Bcav_1041, Bcav_1739, Bcav_1900, Bcav_2200, Bcav_2399, Bcav_3054, MetaCyc_GI1Z_2595_MONOMER, MetaCyc_GI1Z_100_MONOMER, MetaCyc_GI1Z_102_MONOMER, Bcav_3122, MetaCyc_GI1Z_3166_MONOMER, Bcav_3635, MetaCyc_GI1Z_3687_MONOMER, Bcav_1461, Bcav_3494, MetaCyc_GI1Z_367_MONOMER, MetaCyc_GI1Z_1481_MONOMER, Bcav_1998, MetaCyc_GI1Z_2028_MONOMER, Bcav_2936, Bcav_3173, MetaCyc_GI1Z_1656_MONOMER, MetaCyc_GI1Z_2980_MONOMER, MetaCyc_GI1Z_3218_MONOMER, Bcav_2933, MetaCyc_GI1Z_2977_MONOMER, Bcav_1951, Bcav_3053, Bcav_3055, MetaCyc_GI1Z_3097_MONOMER, Bcav_0844, Bcav_3038, MetaCyc_GI1Z_3082_MONOMER, MetaCyc_GI1Z_855_MONOMER, Bcav_0701, MetaCyc_GI1Z_711_MONOMER, Bcav_2042, MetaCyc_GI1Z_2072_MONOMER, Bcav_1670, MetaCyc_GI1Z_1693_MONOMER, Bcav_1022, Bcav_1999, MetaCyc_GI1Z_2029_MONOMER, Bcav_1676, MetaCyc_GI1Z_1697_MONOMER, Bcav_3545, Bcav_3591, Bcav_3592, MetaCyc_GI1Z_3644_MONOMER, MetaCyc_GI1Z_3597_MONOMER, MetaCyc_GI1Z_3643_MONOMER, Bcav_1017, Bcav_2733, Bcav_1786, MetaCyc_GI1Z_1809_MONOMER, Bcav_2348, Bcav_0583, MetaCyc_GI1Z_591_MONOMER, Bcav_1158, MetaCyc_GI1Z_1173_MONOMER, Bcav_1159, MetaCyc_GI1Z_1174_MONOMER, Bcav_3118, MetaCyc_GI1Z_3189_MONOMER, MetaCyc_GI1Z_1277_MONOMER, MetaCyc_GI1Z_1646_MONOMER, MetaCyc_GI1Z_3580_MONOMER, MetaCyc_GI1Z_712_MONOMER, MetaCyc_GI1Z_911_MONOMER, MetaCyc_GI1Z_243_MONOMER, MetaCyc_GI1Z_547_MONOMER, MetaCyc_GI1Z_1265_MONOMER, MetaCyc_GI1Z_1783_MONOMER, MetaCyc_GI1Z_2314_MONOMER, MetaCyc_GI1Z_2457_MONOMER, MetaCyc_GI1Z_2913_MONOMER, MetaCyc_GI1Z_4010_MONOMER, MetaCyc_GI1Z_4071_MONOMER